# Biosynthesis of secondary metabolites - Haemophilus influenzae R2866 (nontypeable) (part 2 of 2)
KEGG pathway hiz01110
Organism: Haemophilus influenzae R2866 (nontypeable) (Prokaryotes > Bacteria > other Gammaproteobacteria > Haemophilus)
Derived from the reference map by orthology, which does not show that the pathway is active here.

Further reactions
* Indoleglycerol phosphate <=> Indole. Indoleglycerol phosphate <=> Indole + D-Glyceraldehyde 3-phosphate (R02340, EC 4.2.1.20). Catalysed by tryptophan synthase alpha chain: trpA; tryptophan synthase beta chain: trpB.
* L-Methionine <=> S-Adenosyl-L-methionine. Orthophosphate + Diphosphate + S-Adenosyl-L-methionine <=> ATP + L-Methionine + H2O (R00177, EC 2.5.1.6). Catalysed by S-adenosylmethionine synthetase: metK (R2866_1229).
* (S)-Malate <=> Oxaloacetate. (S)-Malate + NAD+ <=> Oxaloacetate + NADH + H+ (R00342, EC 1.1.1.37). Catalysed by malate dehydrogenase: mdh (R2866_1193).
* dTDP-glucose <=> dTDP-4-oxo-6-deoxy-D-glucose. dTDP-glucose <=> dTDP-4-oxo-6-deoxy-D-glucose + H2O (R06513, EC 4.2.1.46). Catalysed by dTDP-glucose 4,6-dehydratase: rfbB (R2866_1509).
* L-Arogenate <=> L-Phenylalanine. L-Arogenate <=> L-Phenylalanine + H2O + CO2 (R00691, EC 4.2.1.51). Catalysed by chorismate mutase / prephenate dehydratase: pheA.
* trans,trans-Farnesyl diphosphate <=> di-trans,poly-cis-Undecaprenyl diphosphate. trans,trans-Farnesyl diphosphate + 8 Isopentenyl diphosphate <=> di-trans,poly-cis-Undecaprenyl diphosphate + 8 Diphosphate (R06447, EC 2.5.1.31). Catalysed by undecaprenyl diphosphate synthase: ispU (R2866_1463).
* trans,trans-Farnesyl diphosphate <=> all-trans-Octaprenyl diphosphate. trans,trans-Farnesyl diphosphate + 5 Isopentenyl diphosphate <=> all-trans-Octaprenyl diphosphate + 5 Diphosphate (R09248, EC 2.5.1.90). Catalysed by octaprenyl-diphosphate synthase: ispB (R2866_1501).
* Acyl-carrier protein + Malonyl-CoA <=> Malonyl-[acyl-carrier protein]. Malonyl-CoA + Acyl-carrier protein <=> CoA + Malonyl-[acyl-carrier protein] (R01626, EC 2.3.1.39). Catalysed by [acyl-carrier-protein] S-malonyltransferase: fabD (R2866_0431).
* Acetyl-CoA <=> Malonyl-CoA. ATP + Acetyl-CoA + HCO3- <=> ADP + Orthophosphate + Malonyl-CoA (R00742, EC 6.4.1.2). Catalysed by acetyl-CoA carboxylase, biotin carboxylase subunit: accC (R2866_1410); acetyl-CoA carboxylase carboxyl transferase subunit alpha: accA (R2866_0167); acetyl-CoA carboxylase carboxyl transferase subunit beta: accD (R2866_0847); acetyl-CoA carboxylase biotin carboxyl carrier protein: accB (R2866_1411).
* Malonyl-CoA <=> Dodecanoyl-[acyl-carrier protein]. Malonyl-CoA + Acetyl-CoA <=> Dodecanoyl-[acyl-carrier protein] (R11671). Catalysed by 3-oxoacyl-[acyl-carrier protein] reductase: fabG (R2866_0432); enoyl-[acyl-carrier protein] reductase I: fabI (R2866_0723); [acyl-carrier-protein] S-malonyltransferase: fabD.
* L-Aspartate <=> Oxaloacetate. L-Aspartate + 2-Oxoglutarate <=> Oxaloacetate + L-Glutamate (R00355, EC 2.6.1.1). Catalysed by aspartate aminotransferase: aspC.
* Oxaloacetate <=> Phosphoenolpyruvate. ATP + Oxaloacetate <=> ADP + Phosphoenolpyruvate + CO2 (R00341, EC 4.1.1.49). Catalysed by phosphoenolpyruvate carboxykinase (ATP): pckA (R2866_1584).
* Pyruvate <=> Phosphoenolpyruvate. ATP + Pyruvate <=> ADP + Phosphoenolpyruvate (R00200, EC 2.7.1.40). Catalysed by pyruvate kinase: pykA (R2866_1108).
* Pyruvate <=> Acetyl-CoA. Pyruvate + CoA + NAD+ <=> Acetyl-CoA + CO2 + NADH + H+ (R00209, EC 1.2.1.104). Catalysed by pyruvate dehydrogenase E1 component: aceE (R2866_0822); dihydrolipoyl dehydrogenase: lpdA; pyruvate dehydrogenase E2 component (dihydrolipoyllysine-residue acetyltransferase): aceF (R2866_0821).
* L-Tyrosine <=> 3-(4-Hydroxyphenyl)pyruvate. L-Tyrosine + 2-Oxoglutarate <=> 3-(4-Hydroxyphenyl)pyruvate + L-Glutamate (R00734, EC 2.6.1.1, 2.6.1.9). Catalysed by aspartate aminotransferase: aspC; histidinol-phosphate aminotransferase: hisC, hisC2.
* Dimethylallyl diphosphate <=> tRNA containing 6-isopentenyladenosine. Dimethylallyl diphosphate + tRNA adenine <=> Diphosphate + tRNA containing 6-isopentenyladenosine (R01122, EC 2.5.1.75). Catalysed by tRNA dimethylallyltransferase: trpX (R2866_0636).
* Dimethylallyl diphosphate <=> 1-Hydroxy-2-methyl-2-butenyl 4-diphosphate. Dimethylallyl diphosphate + 2 Oxidized ferredoxin + H2O <=> 1-Hydroxy-2-methyl-2-butenyl 4-diphosphate + 2 Reduced ferredoxin + 2 H+ (R08210, EC 1.17.7.4). Catalysed by 4-hydroxy-3-methylbut-2-en-1-yl diphosphate reductase: ispH.
* Menaquinone <=> Menaquinol. Menaquinone + H+ + NADH <=> Menaquinol + NAD+ (R02964, EC 1.6.5.2). Catalysed by NAD(P)H dehydrogenase (quinone): R2866_1077.
* Phylloquinol <=> Phylloquinone. Phylloquinone + NADH + H+ <=> Phylloquinol + NAD+ (R03816, EC 1.6.5.2). Catalysed by NAD(P)H dehydrogenase (quinone): R2866_1077.
* L-Valine <=> 3-Methyl-2-oxobutanoic acid. L-Valine + Pyruvate <=> 3-Methyl-2-oxobutanoic acid + L-Alanine (R01215, EC 2.6.1.66). Catalysed by alanine-synthesizing transaminase: yfbQ (R2866_0294).
* 2-Oxoglutarate <=> Succinyl-CoA. 2-Oxoglutarate + CoA + NAD+ <=> Succinyl-CoA + CO2 + NADH + H+ (R08549, EC 1.2.1.105). Catalysed by 2-oxoglutarate dehydrogenase E1 component: sucA (R2866_0792); dihydrolipoyl dehydrogenase: lpdA; 2-oxoglutarate dehydrogenase E2 component (dihydrolipoamide succinyltransferase): sucB (R2866_0793).
* L-Glutamate <=> L-Glutamyl 5-phosphate. ATP + L-Glutamate <=> ADP + L-Glutamyl 5-phosphate (R00239, EC 2.7.2.11). Catalysed by glutamate 5-kinase: proB (R2866_1482).
* L-Glutamate + L-Aspartate 4-semialdehyde <=> 2-Oxoglutarate + L-2,4-Diaminobutanoate (R06977, EC 2.6.1.76). Catalysed by diaminobutyrate-2-oxoglutarate transaminase: dat (R2866_1432).
* Links L-2,4-Diaminobutanoate and 1,3-Diaminopropane. L-2,4-Diaminobutanoate <=> 1,3-Diaminopropane + CO2 (R07650, EC 4.1.1.86). Catalysed by L-2,4-diaminobutyrate decarboxylase: ddc (R2866_1435).
* Heme <=> Biliverdin-IX-delta. Heme + 3 Reduced acceptor + 3 Oxygen <=> Biliverdin-IX-delta + CO + Fe2+ + 3 Acceptor + 3 H2O (R11816, EC 1.14.99.58). Catalysed by heme oxygenase (biliverdin-IX-beta and delta-forming): hugZ (R2866_1539).
* 3-Phospho-D-glycerate <=> 3-Phospho-D-glyceroyl phosphate. ATP + 3-Phospho-D-glycerate <=> ADP + 3-Phospho-D-glyceroyl phosphate (R01512, EC 2.7.2.3). Catalysed by phosphoglycerate kinase: pgk (R2866_0053).
* 3-Phospho-D-glycerate <=> 3-Phosphonooxypyruvate. 3-Phospho-D-glycerate + NAD+ <=> 3-Phosphonooxypyruvate + NADH + H+ (R01513, EC 1.1.1.95). Catalysed by D-3-phosphoglycerate dehydrogenase / 2-oxoglutarate reductase: serA (R2866_0108).
* L-Serine <=> Pyruvate. L-Serine <=> Pyruvate + Ammonia (R00220, EC 4.3.1.17, 4.3.1.19). Catalysed by L-serine dehydratase: sdaA (R2866_0292); threonine dehydratase: ilvA (R2866_1655).
* L-Serine <=> O-Phospho-L-serine. O-Phospho-L-serine + H2O <=> L-Serine + Orthophosphate (R00582, EC 3.1.3.3). Catalysed by phosphoserine phosphatase: serB (R2866_1363).
* O-Phospho-L-serine <=> 3-Phosphonooxypyruvate. O-Phospho-L-serine + 2-Oxoglutarate <=> 3-Phosphonooxypyruvate + L-Glutamate (R04173, EC 2.6.1.52). Catalysed by phosphoserine aminotransferase: serC (R2866_1234).
* L-Cystathionine <=> L-Homocysteine. L-Cystathionine + H2O <=> L-Homocysteine + Ammonia + Pyruvate (R01286, EC 4.4.1.13). Catalysed by cysteine-S-conjugate beta-lyase: metC (R2866_0469); cysteine-S-conjugate beta-lyase: patB (R2866_1292).
* 2-(2'-Methylthio)ethylmalic acid <=> 3-(2'-Methylthio)ethylmalic acid (R08620, EC 4.2.1.170). Catalysed by 3-isopropylmalate/(R)-2-methylmalate dehydratase large subunit: leuC.
* 2-Oxo-5-methylthiopentanoic acid <=> Homomethionine. 2-Oxo-5-methylthiopentanoic acid + L-Amino acid <=> Homomethionine + 2-Oxo acid (R08622, EC 2.6.1.-). Catalysed by branched-chain amino acid aminotransferase: ilvE.
* L-Homocysteine <=> L-Methionine. 5-Methyltetrahydropteroyltri-L-glutamate + L-Homocysteine <=> Tetrahydropteroyltri-L-glutamate + L-Methionine (R04405, EC 2.1.1.14). Catalysed by 5-methyltetrahydropteroyltriglutamate--homocysteine methyltransferase: metE (R2866_0753).
* D-Glycerate <=> 2-Phospho-D-glycerate. D-Glycerate + ATP <=> 2-Phospho-D-glycerate + ADP (R08572, EC 2.7.1.165). Catalysed by glycerate 2-kinase: garK (R2866_0510).
* 2-Phospho-D-glycerate <=> Phosphoenolpyruvate. 2-Phospho-D-glycerate <=> Phosphoenolpyruvate + H2O (R00658, EC 4.2.1.11). Catalysed by enolase 1/2/3: eno (R2866_1450).
* 2-Phospho-D-glycerate <=> 3-Phospho-D-glycerate (R01518, EC 5.4.2.11). Catalysed by 2,3-bisphosphoglycerate-dependent phosphoglycerate mutase: gpmA (R2866_1639).
* L-Proline <=> (S)-1-Pyrroline-5-carboxylate. L-Proline + NAD+ <=> (S)-1-Pyrroline-5-carboxylate + NADH + H+ (R01248, EC 1.5.1.2). Catalysed by pyrroline-5-carboxylate reductase: proC (R2866_0264).
* L-Proline <=> (S)-1-Pyrroline-5-carboxylate. L-Proline + NADP+ <=> (S)-1-Pyrroline-5-carboxylate + NADPH + H+ (R01251, EC 1.5.1.2). Catalysed by pyrroline-5-carboxylate reductase: proC.
* ATP + Glycerol <=> ADP + sn-Glycerol 3-phosphate (R00847, EC 2.7.1.30). Catalysed by glycerol kinase: glpK (R2866_1785).
* CDP-diacylglycerol <=> Phosphatidylserine. CDP-diacylglycerol + L-Serine <=> CMP + Phosphatidylserine (R01800, EC 2.7.8.8). Catalysed by CDP-diacylglycerol---serine O-phosphatidyltransferase: pssA (R2866_0150).
* Phosphatidylserine <=> Phosphatidylethanolamine. Phosphatidylserine <=> Phosphatidylethanolamine + CO2 (R02055, EC 4.1.1.65). Catalysed by phosphatidylserine decarboxylase: psd (R2866_0427).
* Phosphatidate <=> CDP-diacylglycerol. CTP + Phosphatidate <=> Diphosphate + CDP-diacylglycerol (R01799, EC 2.7.7.41). Catalysed by phosphatidate cytidylyltransferase: cdsA (R2866_1464).
* Phosphatidate <=> 1-Acyl-sn-glycerol 3-phosphate. Phosphatidate + CoA <=> 1-Acyl-sn-glycerol 3-phosphate + Acyl-CoA (R02241, EC 2.3.1.51). Catalysed by 1-acyl-sn-glycerol-3-phosphate acyltransferase: plsC (R2866_1660).
* 1,2-Diacyl-sn-glycerol <=> Phosphatidate. ATP + 1,2-Diacyl-sn-glycerol <=> ADP + Phosphatidate (R02240, EC 2.7.1.107). Catalysed by diacylglycerol kinase (ATP): dgkA (R2866_0238).
* ADP <=> ATP. ATP + NDP <=> ADP + Nucleoside triphosphate (R00331, EC 2.7.4.6). Catalysed by nucleoside-diphosphate kinase: ndk (R2866_1506).
* L-Glutamate 5-semialdehyde <=> L-Glutamyl 5-phosphate. L-Glutamate 5-semialdehyde + Orthophosphate + NADP+ <=> L-Glutamyl 5-phosphate + NADPH + H+ (R03313, EC 1.2.1.41). Catalysed by glutamate-5-semialdehyde dehydrogenase: proA (R2866_0827).
* L-Ornithine <=> Putrescine. L-Ornithine <=> Putrescine + CO2 (R00670, EC 4.1.1.17). Catalysed by ornithine decarboxylase: speF (R2866_1878).
* sn-Glycerol 3-phosphate <=> Glycerone phosphate. sn-Glycerol 3-phosphate + NAD+ <=> Glycerone phosphate + NADH + H+ (R00842, EC 1.1.1.94). Catalysed by glycerol-3-phosphate dehydrogenase (NAD(P)+): gpsA (R2866_1695).
* sn-Glycerol 3-phosphate <=> Glycerone phosphate. sn-Glycerol 3-phosphate + NADP+ <=> Glycerone phosphate + NADPH + H+ (R00844, EC 1.1.1.94). Catalysed by glycerol-3-phosphate dehydrogenase (NAD(P)+): gpsA.
* sn-Glycerol 3-phosphate <=> Glycerone phosphate. sn-Glycerol 3-phosphate + FAD <=> Glycerone phosphate + FADH2 (R00848, EC 1.1.5.3). Catalysed by glycerol-3-phosphate dehydrogenase: glpA (R2866_1789); glycerol-3-phosphate dehydrogenase subunit B: glpB (R2866_1790); glycerol-3-phosphate dehydrogenase subunit C: glpC (R2866_1791).
* sn-Glycerol 3-phosphate <=> 1-Acyl-sn-glycerol 3-phosphate. sn-Glycerol 3-phosphate + Acyl-CoA <=> 1-Acyl-sn-glycerol 3-phosphate + CoA (R00851, EC 2.3.1.15). Catalysed by glycerol-3-phosphate O-acyltransferase: plsB (R2866_1648).
* sn-Glycerol 3-phosphate <=> 1-Acyl-sn-glycerol 3-phosphate. Acyl phosphate + sn-Glycerol 3-phosphate <=> 1-Acyl-sn-glycerol 3-phosphate + Orthophosphate (R12241, EC 2.3.1.275). Catalysed by acyl phosphate:glycerol-3-phosphate acyltransferase: plsY (R2866_0318).
* D-Ribulose 5-phosphate <=> D-Xylulose 5-phosphate (R01529, EC 5.1.3.1). Catalysed by ribulose-phosphate 3-epimerase: rpe (R2866_0018).
* D-Fructose 6-phosphate <=> D-Fructose 1,6-bisphosphate. ATP + D-Fructose 6-phosphate <=> ADP + D-Fructose 1,6-bisphosphate (R00756, EC 2.7.1.11). Catalysed by 6-phosphofructokinase 1: pfkA (R2866_1401).
* D-Fructose 1,6-bisphosphate <=> Glycerone phosphate + D-Glyceraldehyde 3-phosphate (R01068, EC 4.1.2.13). Catalysed by fructose-bisphosphate aldolase, class II: fba (R2866_0054).
* D-Glyceraldehyde 3-phosphate <=> Glycerone phosphate (R01015, EC 5.3.1.1). Catalysed by triosephosphate isomerase (TIM): tpiA (R2866_1796).
* D-Glyceraldehyde 3-phosphate <=> 3-Phospho-D-glyceroyl phosphate. D-Glyceraldehyde 3-phosphate + Orthophosphate + NAD+ <=> 3-Phospho-D-glyceroyl phosphate + NADH + H+ (R01061, EC 1.2.1.12). Catalysed by glyceraldehyde 3-phosphate dehydrogenase (phosphorylating): gapdH (R2866_0704).
* D-Glyceraldehyde 3-phosphate + D-Fructose 6-phosphate <=> D-Erythrose 4-phosphate + D-Xylulose 5-phosphate. D-Fructose 6-phosphate + D-Glyceraldehyde 3-phosphate <=> D-Erythrose 4-phosphate + D-Xylulose 5-phosphate (R01067, EC 2.2.1.1). Catalysed by transketolase: tktA (R2866_1364).
* D-Glyceraldehyde 3-phosphate + Sedoheptulose 7-phosphate <=> D-Xylulose 5-phosphate + D-Ribose 5-phosphate. Sedoheptulose 7-phosphate + D-Glyceraldehyde 3-phosphate <=> D-Ribose 5-phosphate + D-Xylulose 5-phosphate (R01641, EC 2.2.1.1). Catalysed by transketolase: tktA.
* D-Ribose 5-phosphate <=> 5-Phospho-alpha-D-ribose 1-diphosphate. ATP + D-Ribose 5-phosphate <=> AMP + 5-Phospho-alpha-D-ribose 1-diphosphate (R01049, EC 2.7.6.1). Catalysed by ribose-phosphate pyrophosphokinase: prsA (R2866_1139).
* D-Ribose 5-phosphate <=> D-Ribulose 5-phosphate (R01056, EC 5.3.1.6). Catalysed by ribose 5-phosphate isomerase A: rpiA (R2866_0109).
* D-Glyceraldehyde 3-phosphate + Sedoheptulose 7-phosphate <=> D-Erythrose 4-phosphate + D-Fructose 6-phosphate. Sedoheptulose 7-phosphate + D-Glyceraldehyde 3-phosphate <=> D-Erythrose 4-phosphate + D-Fructose 6-phosphate (R08575, EC 2.2.1.2). Catalysed by transaldolase: talB (R2866_1275).
* D-Fructose 6-phosphate <=> D-Fructose 1,6-bisphosphate. D-Fructose 1,6-bisphosphate + H2O <=> D-Fructose 6-phosphate + Orthophosphate (R00762, EC 3.1.3.11). Catalysed by fructose-1,6-bisphosphatase II: glpX (R2866_1807); fructose-1,6-bisphosphatase I: fbp (R2866_1184).
* 2-Oxoadipate <=> Glutaryl-CoA. 2-Oxoadipate + CoA + NAD+ <=> Glutaryl-CoA + CO2 + NADH + H+ (R01933, EC 1.2.1.-). Catalysed by dihydrolipoyl dehydrogenase: lpdA; 2-oxoglutarate dehydrogenase E2 component (dihydrolipoamide succinyltransferase): sucB.
* Indole <=> L-Tryptophan. L-Serine + Indole <=> L-Tryptophan + H2O (R00674, EC 4.2.1.20). Catalysed by tryptophan synthase alpha chain: trpA; tryptophan synthase beta chain: trpB.
* Prephenate <=> 3-(4-Hydroxyphenyl)pyruvate. Prephenate + NAD+ <=> 3-(4-Hydroxyphenyl)pyruvate + CO2 + NADH + H+ (R01728, EC 1.3.1.12). Catalysed by chorismate mutase / prephenate dehydrogenase: tyrA.
* (S)-Malate <=> Fumarate. (S)-Malate <=> Fumarate + H2O (R01082, EC 4.2.1.2). Catalysed by fumarate hydratase, class II: fumC (R2866_1004).
* alpha-D-Glucose 6-phosphate <=> beta-D-Glucose 6-phosphate (R02739, EC 5.1.3.15, 5.3.1.9). Catalysed by glucose-6-phosphate 1-epimerase: R2866_0908; glucose-6-phosphate isomerase: pgi (R2866_1111).
* beta-D-Glucose 6-phosphate <=> D-Glucono-1,5-lactone 6-phosphate. beta-D-Glucose 6-phosphate + NADP+ <=> D-Glucono-1,5-lactone 6-phosphate + NADPH + H+ (R02736, EC 1.1.1.363, 1.1.1.49). Catalysed by glucose-6-phosphate 1-dehydrogenase: zwf (R2866_0026).
* D-Glucono-1,5-lactone 6-phosphate <=> 6-Phospho-D-gluconate. D-Glucono-1,5-lactone 6-phosphate + H2O <=> 6-Phospho-D-gluconate (R02035, EC 3.1.1.31). Catalysed by 6-phosphogluconolactonase: pgl (R2866_0027).
* 6-Phospho-D-gluconate <=> D-Ribulose 5-phosphate. 6-Phospho-D-gluconate + NADP+ <=> D-Ribulose 5-phosphate + CO2 + NADPH + H+ (R01528, EC 1.1.1.44). Catalysed by 6-phosphogluconate dehydrogenase: gnd (R2866_0030).
* 6-Phospho-D-gluconate <=> D-Ribulose 5-phosphate. 6-Phospho-D-gluconate + NAD+ <=> D-Ribulose 5-phosphate + CO2 + NADH + H+ (R10221, EC 1.1.1.343). Catalysed by 6-phosphogluconate dehydrogenase: gnd.
* beta-D-Glucose 6-phosphate <=> D-Glucono-1,5-lactone 6-phosphate. beta-D-Glucose 6-phosphate + NAD+ <=> D-Glucono-1,5-lactone 6-phosphate + NADH + H+ (R10907, EC 1.1.1.363). Catalysed by glucose-6-phosphate 1-dehydrogenase: zwf.
* alpha-D-Glucose 6-phosphate <=> beta-D-Fructose 6-phosphate (R02740, EC 5.3.1.9). Catalysed by glucose-6-phosphate isomerase: pgi.
* alpha-D-Glucose 6-phosphate <=> D-Fructose 6-phosphate (R13199, EC 5.3.1.9). Catalysed by glucose-6-phosphate isomerase: pgi.
* D-Glucose 6-phosphate <=> D-Fructose 6-phosphate (R00771, EC 5.3.1.9). Catalysed by glucose-6-phosphate isomerase: pgi.
* 1D-myo-Inositol 3-phosphate <=> myo-Inositol. 1D-myo-Inositol 3-phosphate + H2O <=> myo-Inositol + Orthophosphate (R01187, EC 3.1.3.25). Catalysed by myo-inositol-1(or 4)-monophosphatase: suhB (R2866_1445).
* Starch <=> D-Glucose 1-phosphate. Starch + Orthophosphate <=> Amylose + D-Glucose 1-phosphate (R02111, EC 2.4.1.1). Catalysed by glycogen phosphorylase: glgP (R2866_1041); 4-alpha-glucanotransferase: malQ (R2866_1046).
* L-Homoserine <=> O-Succinyl-L-homoserine. Succinyl-CoA + L-Homoserine <=> CoA + O-Succinyl-L-homoserine (R01777, EC 2.3.1.46). Catalysed by homoserine O-acetyltransferase/O-succinyltransferase: met2 (R2866_0850).
* O-Succinyl-L-homoserine <=> Succinate + L-Cystathionine. O-Succinyl-L-homoserine + L-Cysteine <=> L-Cystathionine + Succinate (R03260, EC 2.5.1.48). Catalysed by cystathionine gamma-synthase: metB (R2866_0617).
* Succinate <=> Succinyl-CoA. ATP + Succinate + CoA <=> ADP + Orthophosphate + Succinyl-CoA (R00405, EC 6.2.1.5). Catalysed by succinyl-CoA synthetase alpha subunit: sucD (R2866_1206); succinyl-CoA synthetase beta subunit: sucC (R2866_1207).
* Succinate <=> Fumarate. Quinone + Succinate <=> Hydroquinone + Fumarate (R02164, EC 1.3.5.1). Catalysed by succinate dehydrogenase flavoprotein subunit: frdA (R2866_1558); succinate dehydrogenase iron-sulfur subunit: frdB (R2866_1559); succinate dehydrogenase subunit C: frdC (R2866_1560); succinate dehydrogenase subunit D: frdD (R2866_1561).
* L-Threonine <=> 2-Oxobutanoate. L-Threonine <=> 2-Oxobutanoate + Ammonia (R00996, EC 4.3.1.19). Catalysed by threonine dehydratase: ilvA.
* Fe-coproporphyrin III <=> Coproporphyrin III. Fe-coproporphyrin III + 2 H+ <=> Coproporphyrin III + Fe2+ (R11329, EC 4.99.1.9). Catalysed by protoporphyrin/coproporphyrin ferrochelatase: hemH.
* Aminofructose 6-phosphate <=> Iminoerythrose 4-phosphate. Aminofructose 6-phosphate + D-Ribose 5-phosphate <=> Iminoerythrose 4-phosphate + Sedoheptulose 7-phosphate (R06590, EC 2.2.1.1). Catalysed by transketolase: tktA.
* AMP <=> ADP. ATP + AMP <=> 2 ADP (R00127, EC 2.7.4.3). Catalysed by adenylate kinase: adk (R2866_0224).
* IMP <=> 1-(5'-Phosphoribosyl)-5-formamido-4-imidazolecarboxamide. IMP + H2O <=> 1-(5'-Phosphoribosyl)-5-formamido-4-imidazolecarboxamide (R01127, EC 3.5.4.10). Catalysed by phosphoribosylaminoimidazolecarboxamide formyltransferase / IMP cyclohydrolase: purH (R2866_1495).
* IMP <=> Xanthosine 5'-phosphate. IMP + NAD+ + H2O <=> Xanthosine 5'-phosphate + NADH + H+ (R01130, EC 1.1.1.205). Catalysed by IMP dehydrogenase: guaB (R2866_0361).
* Xanthosine 5'-phosphate <=> Xanthine. Xanthosine 5'-phosphate + Diphosphate <=> Xanthine + 5-Phospho-alpha-D-ribose 1-diphosphate (R02142, EC 2.4.2.22, 2.4.2.8). Catalysed by hypoxanthine phosphoribosyltransferase: hpt (R2866_1248); xanthine phosphoribosyltransferase: gptB (R2866_1784), gptA (R2866_1800).
* Xanthosine 5'-phosphate <=> Xanthosine. Xanthosine 5'-phosphate + H2O <=> Xanthosine + Orthophosphate (R02719, EC 3.1.3.5). Catalysed by 5'-nucleotidase: R2866_0898; 5'/3'-nucleotidase: surE (R2866_1773); 5'-nucleotidase / UDP-sugar diphosphatase: nucA (R2866_0382).
* Xanthosine <=> Xanthine. Xanthosine + Orthophosphate <=> Xanthine + alpha-D-Ribose 1-phosphate (R02297, EC 2.4.2.1). Catalysed by purine-nucleoside phosphorylase: deoD (R2866_0060).
* L-Asparagine <=> L-Aspartate. ATP + L-Aspartate + Ammonia <=> AMP + Diphosphate + L-Asparagine (R00483, EC 6.3.1.1). Catalysed by aspartate--ammonia ligase: asnA (R2866_0020).
* Ethanol <=> Acetaldehyde. Ethanol + NAD+ <=> Acetaldehyde + NADH + H+ (R00754, EC 1.1.1.1). Catalysed by S-(hydroxymethyl)glutathione dehydrogenase / alcohol dehydrogenase: frmA (R2866_0404).
* 5-Phosphoribosylamine <=> 5-Phospho-alpha-D-ribose 1-diphosphate. 5-Phosphoribosylamine + Diphosphate + L-Glutamate <=> L-Glutamine + 5-Phospho-alpha-D-ribose 1-diphosphate + H2O (R01072, EC 2.4.2.14). Catalysed by amidophosphoribosyltransferase: purF (R2866_1196).
* L-Leucine <=> 4-Methyl-2-oxopentanoate. L-Leucine + 2-Oxoglutarate <=> 4-Methyl-2-oxopentanoate + L-Glutamate (R01090, EC 2.6.1.42). Catalysed by branched-chain amino acid aminotransferase: ilvE.
* alpha-D-Glucose <=> beta-D-Glucose (R01602, EC 5.1.3.3). Catalysed by aldose 1-epimerase: galM (R2866_1575).
* 5-Phosphoribosylamine <=> 5'-Phosphoribosylglycinamide. ATP + 5-Phosphoribosylamine + Glycine <=> ADP + Orthophosphate + 5'-Phosphoribosylglycinamide (R04144, EC 6.3.4.13). Catalysed by phosphoribosylamine---glycine ligase: purD (R2866_1494).
* 5'-Phosphoribosylglycinamide <=> 5'-Phosphoribosyl-N-formylglycinamide. 10-Formyltetrahydrofolate + 5'-Phosphoribosylglycinamide <=> Tetrahydrofolate + 5'-Phosphoribosyl-N-formylglycinamide (R04325, EC 2.1.2.2). Catalysed by phosphoribosylglycinamide formyltransferase 1: purN (R2866_0963).
* 5'-Phosphoribosyl-N-formylglycinamide <=> 2-(Formamido)-N1-(5'-phosphoribosyl)acetamidine. ATP + 5'-Phosphoribosyl-N-formylglycinamide + L-Glutamine + H2O <=> ADP + Orthophosphate + 2-(Formamido)-N1-(5'-phosphoribosyl)acetamidine + L-Glutamate (R04463, EC 6.3.5.3). Catalysed by phosphoribosylformylglycinamidine synthase: purL (R2866_1644).
* 2-(Formamido)-N1-(5'-phosphoribosyl)acetamidine <=> Aminoimidazole ribotide. ATP + 2-(Formamido)-N1-(5'-phosphoribosyl)acetamidine <=> ADP + Orthophosphate + Aminoimidazole ribotide (R04208, EC 6.3.3.1). Catalysed by phosphoribosylformylglycinamidine cyclo-ligase: purM (R2866_0962).
* Aminoimidazole ribotide <=> 5-Carboxyamino-1-(5-phospho-D-ribosyl)imidazole. ATP + Aminoimidazole ribotide + HCO3- <=> ADP + Orthophosphate + 5-Carboxyamino-1-(5-phospho-D-ribosyl)imidazole (R07404, EC 6.3.4.18). Catalysed by 5-(carboxyamino)imidazole ribonucleotide synthase: purK (R2866_1153).
* 5-Carboxyamino-1-(5-phospho-D-ribosyl)imidazole <=> 1-(5-Phospho-D-ribosyl)-5-amino-4-imidazolecarboxylate (R07405, EC 5.4.99.18). Catalysed by 5-(carboxyamino)imidazole ribonucleotide mutase: purE (R2866_1152).
* 1-(5-Phospho-D-ribosyl)-5-amino-4-imidazolecarboxylate <=> 1-(5'-Phosphoribosyl)-5-amino-4-(N-succinocarboxamide)-imidazole. ATP + 1-(5-Phospho-D-ribosyl)-5-amino-4-imidazolecarboxylate + L-Aspartate <=> ADP + Orthophosphate + 1-(5'-Phosphoribosyl)-5-amino-4-(N-succinocarboxamide)-imidazole (R04591, EC 6.3.2.6). Catalysed by phosphoribosylaminoimidazole-succinocarboxamide synthase: purC (R2866_0731).
* 1-(5'-Phosphoribosyl)-5-amino-4-(N-succinocarboxamide)-imidazole <=> 1-(5'-Phosphoribosyl)-5-amino-4-imidazolecarboxamide. 1-(5'-Phosphoribosyl)-5-amino-4-(N-succinocarboxamide)-imidazole <=> Fumarate + 1-(5'-Phosphoribosyl)-5-amino-4-imidazolecarboxamide (R04559, EC 4.3.2.2). Catalysed by adenylosuccinate lyase: purB (R2866_1844).
* 1-(5'-Phosphoribosyl)-5-amino-4-imidazolecarboxamide <=> 1-(5'-Phosphoribosyl)-5-formamido-4-imidazolecarboxamide. 10-Formyltetrahydrofolate + 1-(5'-Phosphoribosyl)-5-amino-4-imidazolecarboxamide <=> Tetrahydrofolate + 1-(5'-Phosphoribosyl)-5-formamido-4-imidazolecarboxamide (R04560, EC 2.1.2.3). Catalysed by phosphoribosylaminoimidazolecarboxamide formyltransferase / IMP cyclohydrolase: purH.
* UDP-glucose <=> D-Glucose 1-phosphate. UTP + D-Glucose 1-phosphate <=> Diphosphate + UDP-glucose (R00289, EC 2.7.7.9). Catalysed by UTP--glucose-1-phosphate uridylyltransferase: galU (R2866_1581).
* Enzyme N6-(dihydrolipoyl)lysine + NAD+ <=> Enzyme N6-(lipoyl)lysine + NADH + H+ (R07618, EC 1.8.1.4). Catalysed by dihydrolipoyl dehydrogenase: lpdA.

Other genes on the map
* glpE (R2866_1795): Thiosulfurtransferase GlpE [K02439; EC 2.8.1.1]

Modules complete in this genome
* Valine/isoleucine biosynthesis, pyruvate => valine / 2-oxobutanoate => isoleucine (M00019)
* Cysteine biosynthesis, serine => cysteine (M00021)
* Shikimate pathway, phosphoenolpyruvate + erythrose-4P => chorismate (M00022)
* Tryptophan biosynthesis, chorismate => tryptophan (M00023)
* Histidine biosynthesis, PRPP => histidine (M00026)
* Threonine biosynthesis, aspartate => homoserine => threonine (M00018)
* Leucine biosynthesis, 2-oxoisovalerate => 2-oxoisocaproate (M00432)

Related pathways
* Glycolysis / Gluconeogenesis; Citrate cycle (TCA cycle); Pentose phosphate pathway; Ubiquinone and other terpenoid-quinone biosynthesis; Arginine biosynthesis; Purine metabolism; Alanine, aspartate and glutamate metabolism; Glycine, serine and threonine metabolism; Monobactam biosynthesis; Cysteine and methionine metabolism; Valine, leucine and isoleucine degradation; Valine, leucine and isoleucine biosynthesis; Lysine biosynthesis; Carbapenem biosynthesis; Histidine metabolism; Tryptophan metabolism; Phenylalanine, tyrosine and tryptophan biosynthesis; Novobiocin biosynthesis; Cyanoamino acid metabolism; Starch and sucrose metabolism; Streptomycin biosynthesis; Glycerophospholipid metabolism; Glyoxylate and dicarboxylate metabolism; Butanoate metabolism; Riboflavin metabolism; Pantothenate and CoA biosynthesis; Porphyrin metabolism; Terpenoid backbone biosynthesis; Biosynthesis of various plant secondary metabolites
